AGORA2 Staphylococcus aureus subsp aureus ED133: Peptide metabolism
Organism: Staphylococcus aureus subsp aureus ED133
18 reactions and 3 genes.

- L-alanyl-L-aspartate + H2O <=> L-alanine + L-aspartate in the cytosol. Hydrolysis of L-alanyl-L-aspartate (EC 3.4.11.23), encoded by SAOV_RS10415 or SAOV_RS04555 or SAOV_RS07995.
- L-alanyl-L-glutamine + H2O <=> L-alanine + L-glutamine in the cytosol. Hydrolysis of L-alanyl-L-glutamine (EC 3.4.11.23), encoded by SAOV_RS10415 or SAOV_RS04555 or SAOV_RS07995.
- L-alanyl-L-glutamate + H2O <=> L-alanine + L-glutamate in the cytosol. Hydrolysis of L-alanyl-L-glutamate (EC 3.4.11.23), encoded by SAOV_RS10415 or SAOV_RS04555 or SAOV_RS07995.
- L-alanylglycine + H2O <=> L-alanine + Glycine in the cytosol. Hydrolysis of L-alanylglycine (EC 3.4.11.23), encoded by SAOV_RS10415 or SAOV_RS04555 or SAOV_RS07995.
- L-alanyl-L-histidine + H2O <=> L-alanine + L-histidine in the cytosol. Hydrolysis of L-alanyl-L-histidine (EC 3.4.11.23), encoded by SAOV_RS10415 or SAOV_RS04555 or SAOV_RS07995.
- L-alanyl-L-leucine + H2O <=> L-alanine + L-leucine in the cytosol. Hydrolysis of L-alanyl-L-leucine (EC 3.4.11.23), encoded by SAOV_RS10415 or SAOV_RS04555 or SAOV_RS07995.
- L-alanyl-L-threonine + H2O <=> L-alanine + L-threonine in the cytosol. Hydrolysis of L-alanyl-L-threonine (EC 3.4.11.23), encoded by SAOV_RS10415 or SAOV_RS04555 or SAOV_RS07995.
- H2O + L-methionyl-L-alanine <=> L-alanine + L-methionine in the cytosol. Hydrolysis of L-methionyl-L-alanine (EC 3.4.11.23), encoded by SAOV_RS10415 or SAOV_RS04555 or SAOV_RS07995.
- Glycyl-L-methionine + H2O <=> Glycine + L-methionine in the cytosol. Hydrolysis of Glycyl-L-methionine (EC 3.4.11.23), encoded by SAOV_RS10415 or SAOV_RS04555 or SAOV_RS07995.
- Glycyl-L-asparagine + H2O <=> L-asparagine + Glycine in the cytosol. Hydrolysis of Glycyl-L-asparagine (EC 3.4.11.23), encoded by SAOV_RS10415 or SAOV_RS04555 or SAOV_RS07995.
- Glycyl-L-aspartate + H2O <=> L-aspartate + Glycine in the cytosol. Hydrolysis of Glycyl-L-aspartate (EC 3.4.11.23), encoded by SAOV_RS10415 or SAOV_RS04555 or SAOV_RS07995.
- Glycyl-L-glutamine + H2O <=> L-glutamine + Glycine in the cytosol. Hydrolysis of Glycyl-L-glutamine (EC 3.4.11.23), encoded by SAOV_RS10415 or SAOV_RS04555 or SAOV_RS07995.
- Glycyl-L-glutamate + H2O <=> L-glutamate + Glycine in the cytosol. Hydrolysis of Glycyl-L-glutamate (EC 3.4.11.23), encoded by SAOV_RS10415 or SAOV_RS04555 or SAOV_RS07995.
- Glycylleucine + H2O <=> Glycine + L-leucine in the cytosol. Hydrolysis of Glycylleucine (EC 3.4.11.2), encoded by SAOV_RS10415 or SAOV_RS04555 or SAOV_RS07995.
- Glycylphenylalanine + H2O <=> Glycine + L-phenylalanine in the cytosol. Hydrolysis of Glycylphenylalanine (EC 3.4.11.2), encoded by SAOV_RS10415 or SAOV_RS04555 or SAOV_RS07995.
- Glycylproline + H2O <=> Glycine + L-proline in the cytosol. Hydrolysis of Prolylglycine (EC 3.4.13.18), encoded by SAOV_RS10415 or SAOV_RS04555 or SAOV_RS07995.
- Glycyl-L-tyrosine + H2O <=> Glycine + L-tyrosine in the cytosol. Hydrolysis of Glycyl-L-tyrosine (EC 3.4.11.23), encoded by SAOV_RS10415 or SAOV_RS04555 or SAOV_RS07995.
- Gly-Cys + H2O => L-cysteine + Glycine in the cytosol. Gly-Cys aminopeptidase, encoded by SAOV_RS10415 or SAOV_RS04555 or SAOV_RS07995.